# Cardiolipin Biosynthesis CL(18:2(9Z,12Z)/20:4(5Z,8Z,11Z,14Z)/22:5(7Z,10Z,13Z,16Z,19Z)/20:5(5Z,8Z,11Z,14Z,17Z)) (SMP0218286)

Organism: Homo sapiens
Category: Metabolite Pathway / Metabolic

## Summary
Cardiolipin (CL) is an important component of the inner mitochondrial membrane where it constitutes about 20% of the total lipid composition. It is essential for the optimal function of numerous enzymes that are involved in mitochondrial energy metabolism (Wikipedia). Cardiolipin biosynthesis occurs mainly in the mitochondria, but there also exists an alternative synthesis route for CDP-diacylglycerol that takes place in the endoplasmic reticulum. This second route may supplement this pathway. All membrane-localized enzymes are coloured dark green in the image. First, dihydroxyacetone phosphate (or glycerone phosphate) from glycolysis is used by the cytosolic enzyme glycerol-3-phosphate dehydrogenase [NAD(+)] to synthesize sn-glycerol 3-phosphate. Second, the mitochondrial outer membrane enzyme glycerol-3-phosphate acyltransferase esterifies an acyl-group to the sn-1 position of sn-glycerol 3-phosphate to form 1-acyl-sn-glycerol 3-phosphate (lysophosphatidic acid or LPA). Third, the enzyme 1-acyl-sn-glycerol-3-phosphate acyltransferase converts LPA into phosphatidic acid (PA or 1,2-diacyl-sn-glycerol 3-phosphate) by esterifying an acyl-group to the sn-2 position of the glycerol backbone. PA is then transferred to the inner mitochondrial membrane to continue cardiolipin synthesis. Fourth, magnesium-dependent phosphatidate cytidylyltransferase catalyzes the conversion of PA into CDP-diacylglycerol. Fifth, CDP-diacylglycerol--glycerol-3-phosphate 3-phosphatidyltransferase synthesizes phosphatidylglycerophosphate (PGP). Sixth, phosphatidylglycerophosphatase and protein-tyrosine phosphatase dephosphorylates PGP to form phosphatidylglycerol (PG). Last, cardiolipin synthase catalyzes the synthesis of cardiolipin by transferring a phosphatidyl group from a second CDP-diacylglycerol to PG. It requires a divalent metal cation cofactor.

## References
PMID 16678169, PMID 21173190, PMID 22409430, PMID 18238778, PMID 24549054, PMID 7772607, PMID 14702039, PMID 17974005